L-lysine degradation X in an organism or community that the file does not name
Subsystem of Onthocola_B_stercoravium_corn_gapFilled_adapted (ParkinsonLab/Chicken_microbiome), a genome-scale metabolic model of an organism or community that the file does not name. It holds 4 reactions and 1 gene.

1. 3-aminopropanal:NAD+ oxidoreductase, EC 1.2.1.19, 1.5.1.35
   2 H+ + NADH + beta-Alanine ⇌ H2O + NAD + 3-Aminopropanal  (cytosol)
   Genes: k141_208_279_1709

2. glutarate-semialdehyde:NAD+ oxidoreductase, EC 1.2.1.20
   H2O + NAD + 5-Oxopentanoate ⇌ 2 H+ + NADH + Glutarate  (cytosol)
   Genes: k141_208_279_1709

3. 4-aminobutanal:NAD+ 1-oxidoreductase, EC 1.2.1.19, 1.5.1.35
   H2O + NAD + 4-Aminobutanal → 2 H+ + NADH + GABA  (cytosol)
   Genes: k141_208_279_1709

4. 1-pyrroline dehydrogenase, EC 1.2.1.19, 1.5.1.35
   2 H2O + NAD + 1-Pyrroline → 2 H+ + NADH + GABA  (cytosol)
   Genes: k141_208_279_1709